One subsystem of blankName (saracardoso/Metabolic_Models), a genome-scale metabolic model of Homo sapiens: 4034 reactions and 586 genes (part 5 of 21).

627. MAR06527
   chloride [extracellular] + NH4+ [extracellular] => chloride [cytosol] + NH4+ [cytosol]
   Genes: SLC12A7 or SLC12A4 or SLC12A6 Closed in the default model.

628. MAR06529
   chloride [extracellular] + 2 formate [cytosol] => chloride [cytosol] + 2 formate [extracellular]
   Genes: SLC26A4 Closed in the default model.

629. MAR06041
   (R)-3-hydroxybutanoate [cytosol] + formate [extracellular] => (R)-3-hydroxybutanoate [extracellular] + formate [cytosol]
   Genes: SLC16A8 or SLC16A6 or SLC16A7 or SLC16A3 or SLC16A1 or SLC16A4 or SLC16A5
   Evidence: PMID 12739169 Closed in the default model.

630. MAR08670
   2 chloride [extracellular] + formate [cytosol] => 2 chloride [cytosol] + formate [extracellular]
   Genes: SLC26A6 Closed in the default model.

631. MAR04944
   formate [cytosol] <=> formate [mitochondria]
   Genes: SLC19A1
   Evidence: PMID 11300510, 16171773, 18288723, 3768436, 911815

632. MAR08871
   formate [cytosol] => formate [nucleus] Closed in the default model.

633. MAR04942
   formate [cytosol] <=> formate [endoplasmic reticulum]
   Genes: SLC19A1
   Evidence: PMID 11300510, 16171773, 18288723, 3768436, 911815

634. MAR06532
   2 chloride [extracellular] + HCO3- [cytosol] => 2 chloride [cytosol] + HCO3- [extracellular]
   Genes: SLC4A8 or SLC4A10 or SLC26A6 Closed in the default model.

635. MAR06534
   chloride [extracellular] + 2 HCO3- [cytosol] => chloride [cytosol] + 2 HCO3- [extracellular]
   Genes: SLC26A8 or SLC26A7 or SLC26A2 or SLC26A9 Closed in the default model.

636. MAR08671
   chloride [extracellular] + 2 iodide [cytosol] => chloride [cytosol] + 2 iodide [extracellular]
   Genes: SLC26A4 Closed in the default model.

637. MAR06989
   iodide [extracellular] + Na+ [extracellular] => iodide [cytosol] + Na+ [cytosol]
   Genes: SLC5A5

638. MAR07739
   iodide [cytosol] => iodide [extracellular]
   Genes: SLC5A8 Closed in the default model.

639. MAR08924
   iodide [extracellular] + 2 Na+ [extracellular] => iodide [cytosol] + 2 Na+ [cytosol]
   Genes: SLC5A5 Closed in the default model.

640. MAR06990
   iodide [cytosol] => iodide [endoplasmic reticulum] Closed in the default model.

641. MAR09591
   alanine [extracellular] + chloride [extracellular] + 2 Na+ [extracellular] => alanine [cytosol] + chloride [cytosol] + 2 Na+ [cytosol]
   Genes: SLC6A9 or SLC6A14 Closed in the default model.

642. MAR05458
   alanine [cytosol] + glycine [extracellular] <=> alanine [extracellular] + glycine [cytosol]
   Genes: SLC7A5 or SLC7A10 or SLC3A2
   Evidence: PMID 14770309, 14770310

643. MAR05077
   alanine [extracellular] => alanine [cytosol]
   Genes: (SLC7A8 and SLC3A2) or SLC7A2 or SLC7A5 or SLC36A1 or SLC7A10 or SLC7A1 or SLC43A1 or SLC7A7 or SLC7A3 or SLC43A2
   Evidence: PMID 12930836, 16288981, 911815, 10049700, 10574970, 11389679, 11557028, 11564694, 12824232, 14574404 Closed in the default model.

644. MAR05473
   alanine [cytosol] + glutamine [extracellular] <=> alanine [extracellular] + glutamine [cytosol]
   Genes: SLC7A5 or SLC7A10 or SLC3A2
   Evidence: PMID 14770309, 14770310

645. MAR05305
   alanine [extracellular] + Na+ [extracellular] => alanine [cytosol] + Na+ [cytosol]
   Genes: SLC7A2 or SLC6A15 or SLC1A5 or SLC38A1 or SLC1A4 or SLC38A2 or SLC38A4 or SLC7A1 or SLC7A3 or SLC6A19 or SLC6A14
   Evidence: PMID 12845534, 10823827, 11452978, 15632147 Closed in the default model.

646. MAR05474
   alanine [cytosol] + serine [extracellular] <=> alanine [extracellular] + serine [cytosol]
   Genes: SLC7A5
   Evidence: PMID 14770309, 14770310

647. MAR05307
   alanine [extracellular] + H+ [cytosol] + 2 Na+ [extracellular] => alanine [cytosol] + H+ [extracellular] + 2 Na+ [cytosol]
   Genes: SLC38A5 or SLC38A3 Closed in the default model.

648. MAR05475
   alanine [cytosol] + methionine [extracellular] <=> alanine [extracellular] + methionine [cytosol]
   Genes: SLC7A5
   Evidence: PMID 14770309, 14770310

649. MAR05476
   alanine [cytosol] + tryptophan [extracellular] <=> alanine [extracellular] + tryptophan [cytosol]
   Genes: SLC7A5
   Evidence: PMID 14770309, 14770310

650. MAR05477
   alanine [cytosol] + phenylalanine [extracellular] <=> alanine [extracellular] + phenylalanine [cytosol]
   Genes: SLC7A5
   Evidence: PMID 14770309, 14770310

651. MAR05478
   alanine [cytosol] + tyrosine [extracellular] <=> alanine [extracellular] + tyrosine [cytosol]
   Genes: SLC7A5
   Evidence: PMID 14770309, 14770310

652. MAR05479
   alanine [cytosol] + cysteine [extracellular] <=> alanine [extracellular] + cysteine [cytosol]
   Genes: SLC7A5
   Evidence: PMID 14770309, 14770310

653. MAR05480
   alanine [cytosol] + leucine [extracellular] <=> alanine [extracellular] + leucine [cytosol]
   Genes: SLC7A5
   Evidence: PMID 14770309, 14770310

654. MAR05481
   alanine [cytosol] + proline [extracellular] <=> alanine [extracellular] + proline [cytosol]
   Genes: SLC7A5
   Evidence: PMID 14770309, 14770310

655. MAR05482
   alanine [cytosol] + asparagine [extracellular] <=> alanine [extracellular] + asparagine [cytosol]
   Genes: SLC7A5
   Evidence: PMID 14770309, 14770310

656. MAR05483
   alanine [cytosol] + valine [extracellular] <=> alanine [extracellular] + valine [cytosol]
   Genes: SLC7A5
   Evidence: PMID 14770309, 14770310

657. MAR05484
   alanine [cytosol] + threonine [extracellular] <=> alanine [extracellular] + threonine [cytosol]
   Genes: SLC7A5
   Evidence: PMID 14770309, 14770310

658. MAR05485
   alanine [cytosol] + homoserine [extracellular] <=> alanine [extracellular] + homoserine [cytosol]
   Genes: SLC7A5
   Evidence: PMID 14770309, 14770310

659. MAR05486
   alanine [cytosol] + isoleucine [extracellular] <=> alanine [extracellular] + isoleucine [cytosol]
   Genes: SLC7A5
   Evidence: PMID 14770309, 14770310

660. MAR05602
   alanine [extracellular] + glycine [cytosol] + Na+ [extracellular] => alanine [cytosol] + glycine [extracellular] + Na+ [cytosol]
   Genes: SLC7A6 or SLC7A5
   Evidence: PMID 14770309, 14770310

661. MAR05587
   alanine [cytosol] + glycine [extracellular] + Na+ [extracellular] => alanine [extracellular] + glycine [cytosol] + Na+ [cytosol]
   Genes: SLC7A6 or SLC7A5
   Evidence: PMID 14770309, 14770310

662. MAR05603
   alanine [extracellular] + glutamine [cytosol] + Na+ [extracellular] => alanine [cytosol] + glutamine [extracellular] + Na+ [cytosol]
   Genes: SLC7A6 or SLC1A5
   Evidence: PMID 14770309, 14770310

663. MAR05618
   alanine [cytosol] + glutamine [extracellular] + Na+ [extracellular] => alanine [extracellular] + glutamine [cytosol] + Na+ [cytosol]
   Genes: SLC7A6 or SLC1A5
   Evidence: PMID 14770309, 14770310

664. MAR05604
   alanine [extracellular] + Na+ [extracellular] + serine [cytosol] => alanine [cytosol] + Na+ [cytosol] + serine [extracellular]
   Genes: SLC7A6 or SLC1A5 or SLC1A4
   Evidence: PMID 14770309, 14770310

665. MAR05633
   alanine [cytosol] + Na+ [extracellular] + serine [extracellular] => alanine [extracellular] + Na+ [cytosol] + serine [cytosol]
   Genes: SLC7A6 or SLC1A5 or SLC1A4
   Evidence: PMID 14770309, 14770310

666. MAR05605
   alanine [extracellular] + methionine [cytosol] + Na+ [extracellular] => alanine [cytosol] + methionine [extracellular] + Na+ [cytosol]
   Genes: SLC7A6 or SLC7A5
   Evidence: PMID 14770309, 14770310

667. MAR05648
   alanine [cytosol] + methionine [extracellular] + Na+ [extracellular] => alanine [extracellular] + methionine [cytosol] + Na+ [cytosol]
   Genes: SLC7A6 or SLC7A5
   Evidence: PMID 14770309, 14770310

668. MAR05606
   alanine [extracellular] + Na+ [extracellular] + tryptophan [cytosol] => alanine [cytosol] + Na+ [cytosol] + tryptophan [extracellular]
   Genes: SLC7A6 or SLC7A5
   Evidence: PMID 14770309, 14770310

669. MAR05663
   alanine [cytosol] + Na+ [extracellular] + tryptophan [extracellular] => alanine [extracellular] + Na+ [cytosol] + tryptophan [cytosol]
   Genes: SLC7A6 or SLC7A5
   Evidence: PMID 14770309, 14770310

670. MAR05607
   alanine [extracellular] + Na+ [extracellular] + phenylalanine [cytosol] => alanine [cytosol] + Na+ [cytosol] + phenylalanine [extracellular]
   Genes: SLC7A6 or SLC7A5
   Evidence: PMID 14770309, 14770310

671. MAR05678
   alanine [cytosol] + Na+ [extracellular] + phenylalanine [extracellular] => alanine [extracellular] + Na+ [cytosol] + phenylalanine [cytosol]
   Genes: SLC7A6
   Evidence: PMID 14770309, 14770310

672. MAR05608
   alanine [extracellular] + Na+ [extracellular] + tyrosine [cytosol] => alanine [cytosol] + Na+ [cytosol] + tyrosine [extracellular]
   Genes: SLC7A6 or SLC7A5
   Evidence: PMID 14770309, 14770310

673. MAR05693
   alanine [cytosol] + Na+ [extracellular] + tyrosine [extracellular] => alanine [extracellular] + Na+ [cytosol] + tyrosine [cytosol]
   Genes: SLC7A6
   Evidence: PMID 14770309, 14770310

674. MAR05609
   alanine [extracellular] + cysteine [cytosol] + Na+ [extracellular] => alanine [cytosol] + cysteine [extracellular] + Na+ [cytosol]
   Genes: SLC7A6 or SLC1A5 or SLC1A4
   Evidence: PMID 14770309, 14770310

675. MAR05708
   alanine [cytosol] + cysteine [extracellular] + Na+ [extracellular] => alanine [extracellular] + cysteine [cytosol] + Na+ [cytosol]
   Genes: SLC7A6 or SLC1A5 or SLC1A4
   Evidence: PMID 14770309, 14770310

676. MAR05610
   alanine [extracellular] + leucine [cytosol] + Na+ [extracellular] => alanine [cytosol] + leucine [extracellular] + Na+ [cytosol]
   Genes: SLC7A6 or SLC7A5
   Evidence: PMID 14770309, 14770310

677. MAR05723
   alanine [cytosol] + leucine [extracellular] + Na+ [extracellular] => alanine [extracellular] + leucine [cytosol] + Na+ [cytosol]
   Genes: SLC7A6
   Evidence: PMID 14770309, 14770310

678. MAR05611
   alanine [extracellular] + Na+ [extracellular] + proline [cytosol] => alanine [cytosol] + Na+ [cytosol] + proline [extracellular]
   Genes: SLC7A6 or SLC7A5
   Evidence: PMID 14770309, 14770310

679. MAR05738
   alanine [cytosol] + Na+ [extracellular] + proline [extracellular] => alanine [extracellular] + Na+ [cytosol] + proline [cytosol]
   Genes: SLC7A6
   Evidence: PMID 14770309, 14770310

680. MAR05612
   alanine [extracellular] + asparagine [cytosol] + Na+ [extracellular] => alanine [cytosol] + asparagine [extracellular] + Na+ [cytosol]
   Genes: SLC7A6 or SLC1A5
   Evidence: PMID 14770309, 14770310

681. MAR05753
   alanine [cytosol] + asparagine [extracellular] + Na+ [extracellular] => alanine [extracellular] + asparagine [cytosol] + Na+ [cytosol]
   Genes: SLC7A6 or SLC1A5
   Evidence: PMID 14770309, 14770310

682. MAR05613
   alanine [extracellular] + Na+ [extracellular] + valine [cytosol] => alanine [cytosol] + Na+ [cytosol] + valine [extracellular]
   Genes: SLC7A6 or SLC7A5
   Evidence: PMID 14770309, 14770310

683. MAR05768
   alanine [cytosol] + Na+ [extracellular] + valine [extracellular] => alanine [extracellular] + Na+ [cytosol] + valine [cytosol]
   Genes: SLC7A6
   Evidence: PMID 14770309, 14770310

684. MAR05614
   alanine [extracellular] + Na+ [extracellular] + threonine [cytosol] => alanine [cytosol] + Na+ [cytosol] + threonine [extracellular]
   Genes: SLC7A6 or SLC1A5 or SLC1A4
   Evidence: PMID 14770309, 14770310

685. MAR05783
   alanine [cytosol] + Na+ [extracellular] + threonine [extracellular] => alanine [extracellular] + Na+ [cytosol] + threonine [cytosol]
   Genes: SLC7A6 or SLC1A5 or SLC1A4
   Evidence: PMID 14770309, 14770310

686. MAR05615
   alanine [extracellular] + homoserine [cytosol] + Na+ [extracellular] => alanine [cytosol] + homoserine [extracellular] + Na+ [cytosol]
   Genes: SLC7A6 or SLC7A5
   Evidence: PMID 14770309, 14770310

687. MAR05798
   alanine [cytosol] + homoserine [extracellular] + Na+ [extracellular] => alanine [extracellular] + homoserine [cytosol] + Na+ [cytosol]
   Genes: SLC7A6
   Evidence: PMID 14770309, 14770310

688. MAR05616
   alanine [extracellular] + isoleucine [cytosol] + Na+ [extracellular] => alanine [cytosol] + isoleucine [extracellular] + Na+ [cytosol]
   Genes: SLC7A6 or SLC7A5
   Evidence: PMID 14770309, 14770310

689. MAR05813
   alanine [cytosol] + isoleucine [extracellular] + Na+ [extracellular] => alanine [extracellular] + isoleucine [cytosol] + Na+ [cytosol]
   Genes: SLC7A6
   Evidence: PMID 14770309, 14770310

690. MAR05832
   alanine [extracellular] + lysine [cytosol] + Na+ [extracellular] => alanine [cytosol] + lysine [extracellular] + Na+ [cytosol]
   Genes: SLC7A6
   Evidence: PMID 14770309, 14770310

691. MAR05908
   alanine [cytosol] + lysine [extracellular] => alanine [extracellular] + lysine [cytosol]
   Genes: SLC7A9 and SLC7A6 and SLC3A1
   Evidence: PMID 14770309, 14770310

692. MAR05833
   alanine [extracellular] + arginine [cytosol] + Na+ [extracellular] => alanine [cytosol] + arginine [extracellular] + Na+ [cytosol]
   Genes: SLC7A6
   Evidence: PMID 14770309, 14770310

693. MAR05924
   alanine [cytosol] + arginine [extracellular] => alanine [extracellular] + arginine [cytosol]
   Genes: SLC7A9 and SLC7A6 and SLC3A1
   Evidence: PMID 14770309, 14770310

694. MAR05834
   alanine [extracellular] + Na+ [extracellular] + ornithine [cytosol] => alanine [cytosol] + Na+ [cytosol] + ornithine [extracellular]
   Genes: SLC7A6
   Evidence: PMID 14770309, 14770310

695. MAR05940
   alanine [cytosol] + ornithine [extracellular] => alanine [extracellular] + ornithine [cytosol]
   Genes: SLC7A9 and SLC7A6 and SLC3A1
   Evidence: PMID 14770309, 14770310

696. MAR05835
   alanine [extracellular] + histidine [cytosol] + Na+ [extracellular] => alanine [cytosol] + histidine [extracellular] + Na+ [cytosol]
   Genes: SLC7A6
   Evidence: PMID 14770309, 14770310

697. MAR05956
   alanine [cytosol] + histidine [extracellular] => alanine [extracellular] + histidine [cytosol]
   Genes: SLC7A9 and SLC7A6 and SLC3A1
   Evidence: PMID 14770309, 14770310

698. MAR05836
   alanine [extracellular] + citrulline [cytosol] + Na+ [extracellular] => alanine [cytosol] + citrulline [extracellular] + Na+ [cytosol]
   Genes: SLC7A6
   Evidence: PMID 14770309, 14770310

699. MAR05972
   alanine [cytosol] + citrulline [extracellular] => alanine [extracellular] + citrulline [cytosol]
   Genes: SLC7A9 and SLC7A6 and SLC3A1
   Evidence: PMID 14770309, 14770310

700. MAR06372
   alanine [extracellular] + H+ [extracellular] => alanine [cytosol] + H+ [cytosol]
   Genes: SLC36A1 or SLC36A4 or SLC36A3 or SLC36A2
   Evidence: PMID 12748860 Closed in the default model.

701. MAR05113
   alanine [cytosol] => alanine [mitochondria]
   Genes: SFXN1
   Evidence: PMID 30442778

702. MAR04790
   alanine [cytosol] <=> alanine [peroxisome]

703. L-Alanine Reversible Transport via Proton Symport, Lysosomal
   alanine [lysosome] + H+ [lysosome] <=> alanine [cytosol] + H+ [cytosol]
   Genes: SLC36A1
   Evidence: PMID 11390972, 11959859

704. Transport of L-Cystine in Exchange of L-Alanine by B0, +At Transporter
   alanine [cytosol] + cystine [extracellular] => alanine [extracellular] + cystine [cytosol]
   Genes: SLC7A9 and SLC3A1
   Evidence: PMID 10958334, 19184091, 18195088, 11546643 Closed in the default model.

705. MAR09605
   alanine [extracellular] + H+ [cytosol] + Na+ [extracellular] => alanine [cytosol] + H+ [extracellular] + Na+ [cytosol]
   Genes: SLC38A5 Closed in the default model.

706. Transport of Alanine by Y+Lat1 Or Y+Lat2 with Symporter of H
   alanine [extracellular] + arginine [cytosol] + H+ [extracellular] => alanine [cytosol] + arginine [extracellular] + H+ [cytosol]
   Genes: (SLC7A6 and SLC3A2) or (SLC7A7 and SLC3A2)
   Evidence: PMID 11546643, 18195088

707. MAR05068
   arginine [extracellular] => arginine [cytosol]
   Genes: SLC7A2 or SLC38A4 or SLC7A1 or SLC7A3
   Evidence: PMID 17466261, 7718542, 10049700, 10072483, 10391915, 10574970, 11004451, 11311135, 11389679, 11557028, 11564694, 11742812, 11827462, 12117417, 12824232, 14574404, 14770310, 7690540, 9751058, 9759917, 12883891, 16288981, 1904693, 4424190, 6432599, 9868191, 15465786, 16082501 Closed in the default model.

708. MAR05578
   arginine [cytosol] + lysine [extracellular] <=> arginine [extracellular] + lysine [cytosol]
   Genes: SLC7A6 or SLC7A5 or SLC3A2
   Evidence: PMID 14770309, 14770310

709. MAR05582
   arginine [cytosol] + ornithine [extracellular] <=> arginine [extracellular] + ornithine [cytosol]
   Genes: SLC7A6 or SLC7A5
   Evidence: PMID 14770309, 14770310

710. MAR05583
   arginine [cytosol] + histidine [extracellular] <=> arginine [extracellular] + histidine [cytosol]
   Genes: SLC7A6 or SLC7A5
   Evidence: PMID 14770309, 14770310

711. MAR05584
   arginine [cytosol] + citrulline [extracellular] <=> arginine [extracellular] + citrulline [cytosol]
   Genes: SLC7A6 or SLC7A5
   Evidence: PMID 14770309, 14770310

712. MAR05923
   arginine [extracellular] + glycine [cytosol] => arginine [cytosol] + glycine [extracellular]
   Genes: SLC7A9 and SLC7A6 and SLC3A1
   Evidence: PMID 14770309, 14770310

713. MAR05828
   arginine [cytosol] + glycine [extracellular] + Na+ [extracellular] => arginine [extracellular] + glycine [cytosol] + Na+ [cytosol]
   Genes: SLC7A6
   Evidence: PMID 14770309, 14770310

714. MAR05925
   arginine [extracellular] + glutamine [cytosol] => arginine [cytosol] + glutamine [extracellular]
   Genes: SLC7A9 and SLC7A6 and SLC3A1
   Evidence: PMID 14770309, 14770310

715. MAR05838
   arginine [cytosol] + glutamine [extracellular] + Na+ [extracellular] => arginine [extracellular] + glutamine [cytosol] + Na+ [cytosol]
   Genes: SLC7A6
   Evidence: PMID 14770309, 14770310

716. MAR05926
   arginine [extracellular] + serine [cytosol] => arginine [cytosol] + serine [extracellular]
   Genes: SLC7A9 and SLC7A6 and SLC3A1
   Evidence: PMID 14770309, 14770310

717. MAR05843
   arginine [cytosol] + Na+ [extracellular] + serine [extracellular] => arginine [extracellular] + Na+ [cytosol] + serine [cytosol]
   Genes: SLC7A6
   Evidence: PMID 14770309, 14770310

718. MAR05927
   arginine [extracellular] + methionine [cytosol] => arginine [cytosol] + methionine [extracellular]
   Genes: SLC7A9 and SLC7A6 and SLC3A1
   Evidence: PMID 14770309, 14770310

719. MAR05848
   arginine [cytosol] + methionine [extracellular] + Na+ [extracellular] => arginine [extracellular] + methionine [cytosol] + Na+ [cytosol]
   Genes: SLC7A6
   Evidence: PMID 14770309, 14770310

720. MAR05928
   arginine [extracellular] + tryptophan [cytosol] => arginine [cytosol] + tryptophan [extracellular]
   Genes: SLC7A9 and SLC7A6 and SLC3A1
   Evidence: PMID 14770309, 14770310

721. MAR05853
   arginine [cytosol] + Na+ [extracellular] + tryptophan [extracellular] => arginine [extracellular] + Na+ [cytosol] + tryptophan [cytosol]
   Genes: SLC7A6
   Evidence: PMID 14770309, 14770310

722. MAR05929
   arginine [extracellular] + phenylalanine [cytosol] => arginine [cytosol] + phenylalanine [extracellular]
   Genes: SLC7A9 and SLC7A6 and SLC3A1
   Evidence: PMID 14770309, 14770310

723. MAR05858
   arginine [cytosol] + Na+ [extracellular] + phenylalanine [extracellular] => arginine [extracellular] + Na+ [cytosol] + phenylalanine [cytosol]
   Genes: SLC7A6
   Evidence: PMID 14770309, 14770310

724. MAR05930
   arginine [extracellular] + tyrosine [cytosol] => arginine [cytosol] + tyrosine [extracellular]
   Genes: SLC7A9 and SLC7A6 and SLC3A1
   Evidence: PMID 14770309, 14770310

725. MAR05863
   arginine [cytosol] + Na+ [extracellular] + tyrosine [extracellular] => arginine [extracellular] + Na+ [cytosol] + tyrosine [cytosol]
   Genes: SLC7A6
   Evidence: PMID 14770309, 14770310

726. MAR05931
   arginine [extracellular] + cysteine [cytosol] => arginine [cytosol] + cysteine [extracellular]
   Genes: SLC7A9 and SLC7A6 and SLC3A1
   Evidence: PMID 14770309, 14770310

727. MAR05868
   arginine [cytosol] + cysteine [extracellular] + Na+ [extracellular] => arginine [extracellular] + cysteine [cytosol] + Na+ [cytosol]
   Genes: SLC7A6
   Evidence: PMID 14770309, 14770310

728. MAR05932
   arginine [extracellular] + leucine [cytosol] => arginine [cytosol] + leucine [extracellular]
   Genes: SLC7A9 and SLC7A6 and SLC3A1
   Evidence: PMID 14770309, 14770310

729. MAR05873
   arginine [cytosol] + leucine [extracellular] + Na+ [extracellular] => arginine [extracellular] + leucine [cytosol] + Na+ [cytosol]
   Genes: SLC7A6 or SLC7A7 or SLC3A2
   Evidence: PMID 14770309, 14770310 Closed in the default model.

730. MAR05933
   arginine [extracellular] + proline [cytosol] => arginine [cytosol] + proline [extracellular]
   Genes: SLC7A9 and SLC7A6 and SLC3A1
   Evidence: PMID 14770309, 14770310

731. MAR05878
   arginine [cytosol] + Na+ [extracellular] + proline [extracellular] => arginine [extracellular] + Na+ [cytosol] + proline [cytosol]
   Genes: SLC7A6
   Evidence: PMID 14770309, 14770310

732. MAR05934
   arginine [extracellular] + asparagine [cytosol] => arginine [cytosol] + asparagine [extracellular]
   Genes: SLC7A9 and SLC7A6 and SLC3A1
   Evidence: PMID 14770309, 14770310

733. MAR05883
   arginine [cytosol] + asparagine [extracellular] + Na+ [extracellular] => arginine [extracellular] + asparagine [cytosol] + Na+ [cytosol]
   Genes: SLC7A6
   Evidence: PMID 14770309, 14770310

734. MAR05935
   arginine [extracellular] + valine [cytosol] => arginine [cytosol] + valine [extracellular]
   Genes: SLC7A9 and SLC7A6 and SLC3A1
   Evidence: PMID 14770309, 14770310

735. MAR05888
   arginine [cytosol] + Na+ [extracellular] + valine [extracellular] => arginine [extracellular] + Na+ [cytosol] + valine [cytosol]
   Genes: SLC7A6
   Evidence: PMID 14770309, 14770310

736. MAR05936
   arginine [extracellular] + threonine [cytosol] => arginine [cytosol] + threonine [extracellular]
   Genes: SLC7A9 and SLC7A6 and SLC3A1
   Evidence: PMID 14770309, 14770310

737. MAR05893
   arginine [cytosol] + Na+ [extracellular] + threonine [extracellular] => arginine [extracellular] + Na+ [cytosol] + threonine [cytosol]
   Genes: SLC7A6
   Evidence: PMID 14770309, 14770310

738. MAR05937
   arginine [extracellular] + homoserine [cytosol] => arginine [cytosol] + homoserine [extracellular]
   Genes: SLC7A9 and SLC7A6 and SLC3A1
   Evidence: PMID 14770309, 14770310

739. MAR05898
   arginine [cytosol] + homoserine [extracellular] + Na+ [extracellular] => arginine [extracellular] + homoserine [cytosol] + Na+ [cytosol]
   Genes: SLC7A6
   Evidence: PMID 14770309, 14770310

740. MAR05938
   arginine [extracellular] + isoleucine [cytosol] => arginine [cytosol] + isoleucine [extracellular]
   Genes: SLC7A9 and SLC7A6 and SLC3A1
   Evidence: PMID 14770309, 14770310

741. MAR05903
   arginine [cytosol] + isoleucine [extracellular] + Na+ [extracellular] => arginine [extracellular] + isoleucine [cytosol] + Na+ [cytosol]
   Genes: SLC7A6
   Evidence: PMID 14770309, 14770310

742. MAR08629
   arginine [extracellular] + Na+ [extracellular] => arginine [cytosol] + Na+ [cytosol]
   Genes: SLC6A14 Closed in the default model.

743. MAR06299
   arginine [cytosol] + lysine [mitochondria] + H+ [inner mitochondria] => arginine [mitochondria] + H+ [mitochondria] + lysine [cytosol]
   Genes: SLC25A2
   Evidence: PMID 14598172 Closed in the default model.

744. MAR06300
   arginine [mitochondria] + lysine [cytosol] + H+ [inner mitochondria] => arginine [cytosol] + H+ [mitochondria] + lysine [mitochondria]
   Genes: SLC25A2
   Evidence: PMID 14598172 Closed in the default model.

745. MAR06308
   arginine [cytosol] + ornithine [mitochondria] + H+ [inner mitochondria] => arginine [mitochondria] + H+ [mitochondria] + ornithine [cytosol]
   Genes: SLC25A15 or SLC25A2
   Evidence: PMID 14598172 Closed in the default model.

746. MAR06307
   arginine [mitochondria] + ornithine [cytosol] + H+ [inner mitochondria] => arginine [cytosol] + H+ [mitochondria] + ornithine [mitochondria]
   Genes: SLC25A15 or SLC25A2
   Evidence: PMID 14598172 Closed in the default model.

747. MAR06310
   arginine [cytosol] + histidine [mitochondria] + H+ [inner mitochondria] => arginine [mitochondria] + H+ [mitochondria] + histidine [cytosol]
   Genes: SLC25A2
   Evidence: PMID 14598172 Closed in the default model.

748. MAR06309
   arginine [mitochondria] + H+ [cytosol] + histidine [cytosol] => arginine [cytosol] + H+ [mitochondria] + histidine [mitochondria]
   Genes: SLC25A2
   Evidence: PMID 14598172 Closed in the default model.

749. MAR06312
   arginine [cytosol] + citrulline [mitochondria] + H+ [inner mitochondria] => arginine [mitochondria] + citrulline [cytosol] + H+ [mitochondria]
   Genes: SLC25A2
   Evidence: PMID 14598172 Closed in the default model.

750. MAR06311
   arginine [mitochondria] + citrulline [cytosol] + H+ [cytosol] => arginine [cytosol] + citrulline [mitochondria] + H+ [mitochondria]
   Genes: SLC25A2
   Evidence: PMID 14598172 Closed in the default model.

751. MAR06323
   arginine [cytosol] + H+ [inner mitochondria] => arginine [mitochondria] + H+ [mitochondria]
   Genes: SLC25A15 or SLC25A2
   Evidence: PMID 14598172, 18406340

752. MAR06324
   arginine [mitochondria] + H+ [cytosol] => arginine [cytosol] + H+ [mitochondria]
   Genes: SLC25A15 or SLC25A2
   Evidence: PMID 14598172, 8132483 Closed in the default model.

753. Arginine Mitochondrial Transport via Ornithine Carrier, EC 4.3.2.1
   arginine [cytosol] + H+ [mitochondria] => arginine [mitochondria] + H+ [cytosol]
   Genes: SLC25A15 or SLC25A2
   Evidence: PMID 14598172 Closed in the default model.

754. Transport of Glutamine by Y+Lat1 Or Y+Lat2 with Symporter of H
   arginine [cytosol] + glutamine [extracellular] + H+ [extracellular] => arginine [extracellular] + glutamine [cytosol] + H+ [cytosol]
   Genes: (SLC7A6 and SLC3A2) or (SLC7A7 and SLC3A2)
   Evidence: PMID 11546643, 18195088

755. MAR09592
   arginine [extracellular] + chloride [extracellular] + 2 Na+ [extracellular] => arginine [cytosol] + chloride [cytosol] + 2 Na+ [cytosol]
   Genes: SLC6A9 or SLC6A14 Closed in the default model.

756. Transport of L-Histidine by Y+Lat1 Or Y+Lat2 Transporters
   arginine [cytosol] + histidine [extracellular] + Na+ [extracellular] => arginine [extracellular] + histidine [cytosol] + Na+ [cytosol]
   Genes: (SLC7A6 and SLC3A2) or (SLC7A7 and SLC3A2)
   Evidence: PMID 11546643, 18195088

757. Arginine Transport by B0At3
   arginine [extracellular] + chloride [extracellular] + Na+ [extracellular] => arginine [cytosol] + chloride [cytosol] + Na+ [cytosol]
   Genes: CLTRN and SLC6A18 Closed in the default model.

758. Transport of Histidine by Y+Lat1 Or Y+Lat2 with Symporter of H
   arginine [cytosol] + H+ [extracellular] + histidine [extracellular] => arginine [extracellular] + H+ [cytosol] + histidine [cytosol]
   Genes: (SLC7A6 and SLC3A2) or (SLC7A7 and SLC3A2)
   Evidence: PMID 11546643, 18195088

759. Putrescine Export via Putrescine/Arginine Exchanger, EC 3.6.3.44
   arginine [extracellular] + putrescine [cytosol] => arginine [cytosol] + putrescine [extracellular]
   Genes: SLC7A7 and SLC3A2

760. Transport of Leucine by Y+Lat1 Or Y+Lat2 with Symporter of H
   arginine [cytosol] + H+ [extracellular] + leucine [extracellular] => arginine [extracellular] + H+ [cytosol] + leucine [cytosol]
   Genes: (SLC7A6 and SLC3A2) or (SLC7A7 and SLC3A2)
   Evidence: PMID 11546643, 18195088

761. Transport by Y+Lat-2 into Extracellular Space
   arginine [extracellular] + N1-acetylspermidine [cytosol] => arginine [cytosol] + N1-acetylspermidine [extracellular]
   Genes: SLC7A6 and SLC3A2
   Evidence: PMID 18660501

762. Transport of Methionine by Y+Lat1 Or Y+Lat2 with Symporter of H
   arginine [cytosol] + H+ [extracellular] + methionine [extracellular] => arginine [extracellular] + H+ [cytosol] + methionine [cytosol]
   Genes: (SLC7A6 and SLC3A2) or (SLC7A7 and SLC3A2)
   Evidence: PMID 11546643, 18195088

763. MAR05073
   methionine [cytosol] => methionine [extracellular]
   Genes: (SLC7A8 and SLC3A2) or SLC7A2 or SLC7A5 or SLC36A1 or SLC7A1 or SLC43A1 or SLC7A7 or SLC7A3 or SLC43A2
   Evidence: PMID 12930836, 16288981, 911815, 10049700, 10574970, 11389679, 11557028, 11564694, 12824232, 14574404 Closed in the default model.

764. MAR05324
   methionine [extracellular] + Na+ [extracellular] => methionine [cytosol] + Na+ [cytosol]
   Genes: SLC6A15 or SLC38A1 or SLC38A2 or SLC38A4 or SLC6A19 or SLC22A5 or SLC6A14
   Evidence: PMID 12845534 Closed in the default model.

765. MAR05461
   glycine [cytosol] + methionine [extracellular] <=> glycine [extracellular] + methionine [cytosol]
   Genes: SLC7A5
   Evidence: PMID 14770309, 14770310

766. MAR05076
   glycine [extracellular] => glycine [cytosol]
   Genes: (SLC7A8 and SLC3A2) or SLC7A2 or SLC7A5 or SLC36A1 or SLC7A10 or SLC7A1 or SLC43A1 or SLC7A7 or SLC6A18 or SLC7A3 or SLC43A2
   Evidence: PMID 12930836, 16288981, 911815, 10049700, 10574970, 11389679, 11557028, 11564694, 12824232, 14574404 Closed in the default model.

767. MAR05459
   glutamine [cytosol] + glycine [extracellular] <=> glutamine [extracellular] + glycine [cytosol]
   Genes: SLC7A5
   Evidence: PMID 14770309, 14770310

768. MAR05308
   glutamine [extracellular] + Na+ [extracellular] => glutamine [cytosol] + Na+ [cytosol]
   Genes: SLC6A15 or SLC1A5 or SLC38A1 or SLC38A2 or SLC38A4 or SLC6A19 or SLC6A14
   Evidence: PMID 12845534, 10823827, 11452978, 15632147 Closed in the default model.

769. MAR05078
   glutamine [cytosol] => glutamine [extracellular]
   Genes: (SLC7A8 and SLC3A2) or SLC7A2 or SLC7A5 or SLC36A1 or SLC7A1 or SLC43A1 or SLC7A7 or SLC7A3 or SLC43A2
   Evidence: PMID 12930836, 16288981, 911815, 10049700, 10574970, 11389679, 11557028, 11564694, 12824232, 14574404 Closed in the default model.

770. MAR05310
   glutamine [extracellular] + H+ [cytosol] + 2 Na+ [extracellular] => glutamine [cytosol] + H+ [extracellular] + 2 Na+ [cytosol]
   Genes: SLC38A5 or SLC38A3 Closed in the default model.

771. MAR05487
   glutamine [cytosol] + serine [extracellular] <=> glutamine [extracellular] + serine [cytosol]
   Genes: SLC7A5 or SLC7A10 or SLC3A2
   Evidence: PMID 14770309, 14770310

772. MAR05488
   glutamine [cytosol] + methionine [extracellular] <=> glutamine [extracellular] + methionine [cytosol]
   Genes: SLC7A5
   Evidence: PMID 14770309, 14770310

773. MAR05489
   glutamine [cytosol] + tryptophan [extracellular] <=> glutamine [extracellular] + tryptophan [cytosol]
   Genes: SLC7A5
   Evidence: PMID 14770309, 14770310

774. MAR05490
   glutamine [cytosol] + phenylalanine [extracellular] <=> glutamine [extracellular] + phenylalanine [cytosol]
   Genes: SLC7A5
   Evidence: PMID 14770309, 14770310

775. MAR05491
   glutamine [cytosol] + tyrosine [extracellular] <=> glutamine [extracellular] + tyrosine [cytosol]
   Genes: SLC7A5
   Evidence: PMID 14770309, 14770310

776. MAR05492
   cysteine [cytosol] + glutamine [extracellular] <=> cysteine [extracellular] + glutamine [cytosol]
   Genes: (SLC7A10 and SLC3A2) or (SLC7A5 and SLC3A2)
   Evidence: PMID 14770309, 14770310

777. MAR05084
   cysteine [extracellular] => cysteine [cytosol]
   Genes: (SLC7A8 and SLC3A2) or SLC7A2 or SLC7A5 or SLC36A1 or SLC7A10 or SLC7A1 or SLC43A1 or SLC7A7 or SLC7A3 or SLC43A2
   Evidence: PMID 12930836, 16288981, 911815, 10049700, 10574970, 11389679, 11557028, 11564694, 12824232, 14574404 Closed in the default model.

778. MAR05465
   cysteine [cytosol] + glycine [extracellular] <=> cysteine [extracellular] + glycine [cytosol]
   Genes: (SLC7A8 and SLC3A2) or SLC7A5
   Evidence: PMID 14770309, 14770310

779. MAR05504
   cysteine [cytosol] + serine [extracellular] <=> cysteine [extracellular] + serine [cytosol]
   Genes: SLC7A5
   Evidence: PMID 14770309, 14770310

780. MAR05515
   cysteine [cytosol] + methionine [extracellular] <=> cysteine [extracellular] + methionine [cytosol]
   Genes: SLC7A5
   Evidence: PMID 14770309, 14770310

781. MAR05525
   cysteine [cytosol] + tryptophan [extracellular] <=> cysteine [extracellular] + tryptophan [cytosol]
   Genes: SLC7A5
   Evidence: PMID 14770309, 14770310

782. MAR05542
   cysteine [cytosol] + tyrosine [extracellular] <=> cysteine [extracellular] + tyrosine [cytosol]
   Genes: SLC7A5
   Evidence: PMID 14770309, 14770310

783. MAR05550
   cysteine [extracellular] + leucine [cytosol] => cysteine [cytosol] + leucine [extracellular]
   Genes: SLC7A9 and SLC3A1
   Evidence: PMID 14770309, 14770310 Closed in the default model.

784. MAR05534
   cysteine [cytosol] + phenylalanine [extracellular] => cysteine [extracellular] + phenylalanine [cytosol]
   Genes: SLC7A5 or ABCA1
   Evidence: PMID 14770309, 14770310 Closed in the default model.

785. MAR05551
   cysteine [cytosol] + proline [extracellular] <=> cysteine [extracellular] + proline [cytosol]
   Genes: SLC7A5
   Evidence: PMID 14770309, 14770310

786. MAR05552
   asparagine [cytosol] + cysteine [extracellular] <=> asparagine [extracellular] + cysteine [cytosol]
   Genes: SLC7A5
   Evidence: PMID 14770309, 14770310

787. MAR05088
   asparagine [extracellular] => asparagine [cytosol]
   Genes: (SLC7A8 and SLC3A2) or SLC7A2 or SLC7A5 or SLC36A1 or SLC7A1 or SLC43A1 or SLC7A7 or SLC7A3 or SLC43A2
   Evidence: PMID 12930836, 16288981, 911815, 10049700, 10574970, 11389679, 11557028, 11564694, 12824232, 14574404 Closed in the default model.

788. MAR05468
   asparagine [cytosol] + glycine [extracellular] <=> asparagine [extracellular] + glycine [cytosol]
   Genes: SLC7A5
   Evidence: PMID 14770309, 14770310

789. MAR05311
   asparagine [extracellular] + Na+ [extracellular] => asparagine [cytosol] + Na+ [cytosol]
   Genes: SLC6A15 or SLC38A1 or SLC38A2 or SLC38A4 or SLC6A14
   Evidence: PMID 12845534, 10823827, 11452978, 15632147 Closed in the default model.

790. MAR05495
   asparagine [cytosol] + glutamine [extracellular] <=> asparagine [extracellular] + glutamine [cytosol]
   Genes: SLC7A5
   Evidence: PMID 14770309, 14770310

791. MAR05313
   asparagine [extracellular] + H+ [cytosol] + 2 Na+ [extracellular] => asparagine [cytosol] + H+ [extracellular] + 2 Na+ [cytosol]
   Genes: SLC38A5 or SLC38A3 Closed in the default model.

792. MAR05507
   asparagine [cytosol] + serine [extracellular] <=> asparagine [extracellular] + serine [cytosol]
   Genes: SLC7A5
   Evidence: PMID 14770309, 14770310

793. MAR05518
   asparagine [cytosol] + methionine [extracellular] <=> asparagine [extracellular] + methionine [cytosol]
   Genes: SLC7A5
   Evidence: PMID 14770309, 14770310

794. MAR05545
   asparagine [cytosol] + tyrosine [extracellular] <=> asparagine [extracellular] + tyrosine [cytosol]
   Genes: SLC7A5
   Evidence: PMID 14770309, 14770310

795. MAR05558
   asparagine [cytosol] + leucine [extracellular] <=> asparagine [extracellular] + leucine [cytosol]
   Genes: SLC7A5
   Evidence: PMID 14770309, 14770310

796. MAR05563
   asparagine [cytosol] + proline [extracellular] <=> asparagine [extracellular] + proline [cytosol]
   Genes: SLC7A5
   Evidence: PMID 14770309, 14770310

797. MAR05568
   asparagine [cytosol] + valine [extracellular] <=> asparagine [extracellular] + valine [cytosol]
   Genes: SLC7A5
   Evidence: PMID 14770309, 14770310

798. MAR05569
   asparagine [cytosol] + threonine [extracellular] <=> asparagine [extracellular] + threonine [cytosol]
   Genes: SLC7A5
   Evidence: PMID 14770309, 14770310

799. MAR05570
   asparagine [cytosol] + homoserine [extracellular] <=> asparagine [extracellular] + homoserine [cytosol]
   Genes: SLC7A5
   Evidence: PMID 14770309, 14770310

800. MAR05571
   asparagine [cytosol] + isoleucine [extracellular] <=> asparagine [extracellular] + isoleucine [cytosol]
   Genes: SLC7A5
   Evidence: PMID 14770309, 14770310

801. MAR05752
   asparagine [extracellular] + glycine [cytosol] + Na+ [extracellular] => asparagine [cytosol] + glycine [extracellular] + Na+ [cytosol]
   Genes: SLC7A6
   Evidence: PMID 14770309, 14770310

802. MAR05528
   asparagine [cytosol] + tryptophan [extracellular] => asparagine [extracellular] + tryptophan [cytosol]
   Genes: SLC7A5 or ABCA1
   Evidence: PMID 14770309, 14770310 Closed in the default model.

803. MAR05754
   asparagine [extracellular] + glutamine [cytosol] + Na+ [extracellular] => asparagine [cytosol] + glutamine [extracellular] + Na+ [cytosol]
   Genes: SLC7A6 or SLC1A5
   Evidence: PMID 14770309, 14770310

804. MAR05537
   asparagine [cytosol] + phenylalanine [extracellular] => asparagine [extracellular] + phenylalanine [cytosol]
   Genes: SLC7A5 or ABCA1
   Evidence: PMID 14770309, 14770310 Closed in the default model.

805. MAR05755
   asparagine [extracellular] + Na+ [extracellular] + serine [cytosol] => asparagine [cytosol] + Na+ [cytosol] + serine [extracellular]
   Genes: SLC7A6 or SLC1A5
   Evidence: PMID 14770309, 14770310

806. MAR05597
   asparagine [cytosol] + glycine [extracellular] + Na+ [extracellular] => asparagine [extracellular] + glycine [cytosol] + Na+ [cytosol]
   Genes: SLC7A6 or SLC7A5
   Evidence: PMID 14770309, 14770310

Subsystem: Transport reactions